Pentose and glucuronate interconversions in Saccharomyces cerevisiae S288C
Subsystem of Model Exported from COBRA Toolbox (hongzhonglu/yeast_GEM_multi_omics_analysis), a genome-scale metabolic model of Saccharomyces cerevisiae S288C. It holds 5 reactions and 1 gene.

reaction | equation | compartment | EC | gene rule | PMID
arabinose reductase | H+ + L-arabinose + NADPH → L-arabinitol + NADP(+) | cytoplasm | - | GRE3 [YHR104W] | -
L-arabinitol:NAD+ 4-oxidoreductase (L-xylulose-forming) | L-arabinitol + NAD → H+ + NADH + L-xylulose | cytoplasm | - | - | -
Xylitol:NADP+ 4-oxidoreductase (L-xylulose-forming) | H+ + NADPH + L-xylulose ⇌ NADP(+) + xylitol | cytoplasm | - | - | -
xylose reductase | D-xylose + H+ + NADPH → NADP(+) + xylitol | cytoplasm | - | GRE3 [YHR104W] | -
D-arabinitol:NAT 4-oxidoreductase | NAD + D-arabinitol → D-xylulose + H+ + NADH | cytoplasm | - | - | -